Cardiolipin Biosynthesis CL(22:5(7Z,10Z,13Z,16Z,19Z)/22:5(7Z,10Z,13Z,16Z,19Z)/20:4(5Z,8Z,11Z,14Z)/22:5(7Z,10Z,13Z,16Z,19Z)) (SMP0342312)

Organism: Mus musculus
Category: Metabolite Pathway / Metabolic

Summary:
Cardiolipin (CL) is an important component of the inner mitochondrial membrane where it constitutes about 20% of the total lipid composition. It is essential for the optimal function of numerous enzymes that are involved in mitochondrial energy metabolism (Wikipedia). Cardiolipin biosynthesis occurs mainly in the mitochondria, but there also exists an alternative synthesis route for CDP-diacylglycerol that takes place in the endoplasmic reticulum. This second route may supplement this pathway. All membrane-localized enzymes are coloured dark green in the image. First, dihydroxyacetone phosphate (or glycerone phosphate) from glycolysis is used by the cytosolic enzyme glycerol-3-phosphate dehydrogenase [NAD(+)] to synthesize sn-glycerol 3-phosphate. Second, the mitochondrial outer membrane enzyme glycerol-3-phosphate acyltransferase esterifies an acyl-group to the sn-1 position of sn-glycerol 3-phosphate to form 1-acyl-sn-glycerol 3-phosphate (lysophosphatidic acid or LPA). Third, the enzyme 1-acyl-sn-glycerol-3-phosphate acyltransferase converts LPA into phosphatidic acid (PA or 1,2-diacyl-sn-glycerol 3-phosphate) by esterifying an acyl-group to the sn-2 position of the glycerol backbone. PA is then transferred to the inner mitochondrial membrane to continue cardiolipin synthesis. Fourth, magnesium-dependent phosphatidate cytidylyltransferase catalyzes the conversion of PA into CDP-diacylglycerol. Fifth, CDP-diacylglycerol--glycerol-3-phosphate 3-phosphatidyltransferase synthesizes phosphatidylglycerophosphate (PGP). Sixth, phosphatidylglycerophosphatase and protein-tyrosine phosphatase dephosphorylates PGP to form phosphatidylglycerol (PG). Last, cardiolipin synthase catalyzes the synthesis of cardiolipin by transferring a phosphatidyl group from a second CDP-diacylglycerol to PG. It requires a divalent metal cation cofactor.

Proteins:
Glycerol-3-phosphate dehydrogenase [NAD(+)], cytoplasmic (Gpd1, P13707); Glycerol-3-phosphate dehydrogenase [NAD(+)], cytoplasmic (Gpd1, Q5DTS5); 1-Acyl-sn-glycerol-3-phosphate acyltransferase epsilon (Agpat5, Q9D1E8); 1-acyl-sn-glycerol-3-phosphate acyltransferase epsilon (Agpat5, Q8CGN6); Phosphatidate cytidylyltransferase 2 (Cds2, Q99L43); Phosphatidate cytidylyltransferase 2 (Cds2, Q6NSU1); CDP-diacylglycerol--glycerol-3-phosphate 3-phosphatidyltransferase, mitochondrial (Pgs1, Q8BHF7); CDP-diacylglycerol--glycerol-3-phosphate 3-phosphatidyltransferase, mitochondrial (Pgs1, Q8R4R7); Phosphatidylglycerophosphatase and protein-tyrosine phosphatase 1 (Ptpmt1, Q66GT5); Phosphatidylglycerophosphatase and protein-tyrosine phosphatase 1 (Ptpmt1, Q9D622); Glycerol-3-phosphate acyltransferase; Cardiolipin synthase

Genes in the diagram:
Gpam, Crls1

Metabolites:
CDP-DG(20:4(5Z,8Z,11Z,14Z)/22:5(7Z,10Z,13Z,16Z,19Z)); CDP-DG(22:5(7Z,10Z,13Z,16Z,19Z)/22:5(7Z,10Z,13Z,16Z,19Z)); Clupanodonoyl-CoA; Coenzyme A; Cytidine monophosphate; Cytidine triphosphate; Dihydroxyacetone phosphate; Glycerol 3-phosphate; Hydrogen Ion; LysoPA(22:5(7Z,10Z,13Z,16Z,19Z)/0:0); NAD; NADH; PA(22:5(7Z,10Z,13Z,16Z,19Z)/22:5(7Z,10Z,13Z,16Z,19Z)); PG(16:0/16:0); PGP(22:5(7Z,10Z,13Z,16Z,19Z)/22:5(7Z,10Z,13Z,16Z,19Z)); Phosphate; Pyrophosphate; Water

Reactions among these elements:
1. Dihydroxyacetone phosphate + NADH => Glycerol 3-phosphate + NAD; enzyme: Glycerol-3-phosphate dehydrogenase [NAD(+)], cytoplasmic (Gpd1)
2. Clupanodonoyl-CoA + Glycerol 3-phosphate => Coenzyme A + LysoPA(22:5(7Z,10Z,13Z,16Z,19Z)/0:0); enzyme: Glycerol-3-phosphate acyltransferase (Gpam)
3. LysoPA(22:5(7Z,10Z,13Z,16Z,19Z)/0:0) + Clupanodonoyl-CoA => PA(22:5(7Z,10Z,13Z,16Z,19Z)/22:5(7Z,10Z,13Z,16Z,19Z)) + Coenzyme A; enzyme: 1-Acyl-sn-glycerol-3-phosphate acyltransferase epsilon (Agpat5)
4. Cytidine triphosphate + PA(22:5(7Z,10Z,13Z,16Z,19Z)/22:5(7Z,10Z,13Z,16Z,19Z)) => Pyrophosphate + CDP-DG(22:5(7Z,10Z,13Z,16Z,19Z)/22:5(7Z,10Z,13Z,16Z,19Z)); enzyme: Phosphatidate cytidylyltransferase 2 (Cds2)
5. CDP-DG(22:5(7Z,10Z,13Z,16Z,19Z)/22:5(7Z,10Z,13Z,16Z,19Z)) + Glycerol 3-phosphate => PGP(22:5(7Z,10Z,13Z,16Z,19Z)/22:5(7Z,10Z,13Z,16Z,19Z)) + Cytidine monophosphate; enzyme: CDP-diacylglycerol--glycerol-3-phosphate 3-phosphatidyltransferase, mitochondrial (Pgs1)

References:
PMID 3027100, PMID 3755721, PMID 3015943, PMID 1721057, PMID 16682971, PMID 16141072